Plant polysaccharide degradation in Enterococcus faecalis 599951
Subsystem of AGORA2 Enterococcus faecalis 599951, a genome-scale metabolic model of Enterococcus faecalis 599951, version 2.01. It holds 3 reactions.

1. Beta-2-1 fructan degradation, extracellular (KESTOASEe), EC 3.2.1.65
   2 H2O + Kestose (2 fru, 1 glc inulin-type fructo-oligosaccharide) → 2 D-Fructose + D-glucose  (extracellular space)

2. Beta-2-1 fructan degradation, extracellular (KESTOPTASEe), EC 3.2.1.65
   4 H2O + Kestopentaose (4 fru, 1 glc inulin-type fructo-oligosaccharide) → 4 D-Fructose + D-glucose  (extracellular space)

3. Beta-2-1 fructan degradation, extracellular (KESTOTTRASEe), EC 3.2.1.65
   3 H2O + Kestotetraose (3 fru, 1 glc inulin-type fructo-oligosaccharide) → 3 D-Fructose + D-glucose  (extracellular space)